Path2Models BMID000000142346: alpha-Linolenic acid metabolism
Organism: Alteromonas macleodii ATCC 27126
2 reactions and 1 gene.
The model assigns no subsystems; reactions are grouped by the KEGG pathway of their KEGG reaction, so a group may be only a fragment of its pathway. Arrows are two-way because the pipeline did not curate directions.

reaction | equation | compartment | EC | gene rule | PMID
R07859 | alpha-linolenate + 1-acylglycerophosphocholine <=> a 1,2-diacyl-sn-glycero-3-phosphocholine + H2O | intracellular | 3.1.1.4 | MASE_12760 | -
R07860 | 2-acylglycerophosphocholine + alpha-linolenate <=> a 1,2-diacyl-sn-glycero-3-phosphocholine + H2O | intracellular | 3.1.1.32 | MASE_12760 | -